A KEGG organism pathway
Organism: Escherichia coli K-12 DH10B (Prokaryotes > Bacteria > Enterobacteria > Escherichia) (part 7 of 10)
The steps and any description are KEGG's general ones. This genome's genes are matched to them by orthology.

Further reactions
3-Oxopropanoate <=> beta-Alanine. beta-Alanine + 2-Oxoglutarate <=> 3-Oxopropanoate + L-Glutamate (R00908, EC 2.6.1.19). Catalysed by 4-aminobutyrate aminotransferase: puuE; 4-aminobutyrate aminotransferase / (S)-3-amino-2-methylpropionate transaminase / 5-aminovalerate transaminase: gabT.
Propanoyl-CoA <=> Propanoyl phosphate. Propanoyl-CoA + Orthophosphate <=> Propanoyl phosphate + CoA (R00921, EC 2.3.1.8). Catalysed by phosphate acetyltransferase: pta.
Propanoyl-CoA <=> (S)-Methylmalonyl-CoA. (S)-Methylmalonyl-CoA <=> Propanoyl-CoA + CO2 (R00923, EC 4.1.1.-). Catalysed by methylmalonyl-CoA decarboxylase: ygfG (ECDH10B_3094).
Propanoyl-CoA <=> 2-Methylacetoacetyl-CoA. Propanoyl-CoA + Acetyl-CoA <=> CoA + 2-Methylacetoacetyl-CoA (R00927, EC 2.3.1.16). Catalysed by acetyl-CoA acyltransferase: yfcY, fadA.
2,5-Dichloro-4-oxohex-2-enedioate <=> 2,5-Dichloro-carboxymethylenebut-2-en-4-olide. 2,5-Dichloro-carboxymethylenebut-2-en-4-olide + H2O <=> 2,5-Dichloro-4-oxohex-2-enedioate (R06835, EC 3.1.1.45). Catalysed by carboxymethylenebutenolidase: ysgA (ECDH10B_4021).
Fumarate <=> L-Aspartate. L-Aspartate <=> Fumarate + Ammonia (R00490, EC 4.3.1.1). Catalysed by aspartate ammonia-lyase: aspA (ECDH10B_4332).
L-Glutamate <=> L-Glutamine. L-Glutamine + H2O <=> L-Glutamate + Ammonia (R00256, EC 3.5.1.2, 6.3.5.5). Catalysed by glutaminase: ybaS (ECDH10B_0442), yneH (ECDH10B_1655); carbamoyl-phosphate synthase large subunit: carB; carbamoyl-phosphate synthase small subunit: carA.
2-Oxoglutaramate <=> 2-Oxoglutarate. 2-Oxoglutaramate + H2O <=> 2-Oxoglutarate + Ammonia (R00269, EC 3.5.1.3). Catalysed by omega-amidase: yafV (ECDH10B_0201).
L-Glutamate <=> D-Glutamate (R00260, EC 5.1.1.3). Catalysed by glutamate racemase: murI (ECDH10B_4156).
2-Oxoglutarate <=> L-Glutamate. 2 L-Glutamate + NADP+ <=> L-Glutamine + 2-Oxoglutarate + NADPH + H+ (R00114, EC 1.4.1.13). Catalysed by glutamate synthase (NADPH) large chain: gltB; glutamate synthase (NADPH) small chain: gltD.
L-Glutamate <=> (S)-1-Pyrroline-5-carboxylate. (S)-1-Pyrroline-5-carboxylate + NAD+ + 2 H2O <=> L-Glutamate + NADH + H+ (R00707, EC 1.2.1.88). Catalysed by RHH-type transcriptional regulator, proline utilization regulon repressor / proline dehydrogenase / delta 1-pyrroline-5-carboxylate dehydrogenase: putA.
Glyoxylate <=> 2-Hydroxy-3-oxopropanoate. 2 Glyoxylate <=> 2-Hydroxy-3-oxopropanoate + CO2 (R00013, EC 4.1.1.47). Catalysed by tartronate-semialdehyde synthase: gcl (ECDH10B_0463).
2-Hydroxy-3-oxopropanoate <=> 2-Dehydro-3-deoxy-D-glucarate. 2-Hydroxy-3-oxopropanoate + Pyruvate <=> 2-Dehydro-3-deoxy-D-glucarate (R03277, EC 4.1.2.20). Catalysed by 2-dehydro-3-deoxyglucarate aldolase: garL (ECDH10B_3299).
Glyoxylate <=> Glycolate. Glycolate + NADP+ <=> Glyoxylate + NADPH + H+ (R00465, EC 1.1.1.79). Catalysed by glyoxylate/hydroxypyruvate/2-ketogluconate reductase: tiaE; glyoxylate/hydroxypyruvate reductase: ycdW.
(4R)-4-Hydroxy-2-oxoglutarate <=> L-erythro-4-Hydroxyglutamate. L-erythro-4-Hydroxyglutamate + 2-Oxoglutarate <=> (4R)-4-Hydroxy-2-oxoglutarate + L-Glutamate (R05052, EC 2.6.1.1). Catalysed by aspartate aminotransferase: aspC.
L-erythro-4-Hydroxyglutamate <=> L-1-Pyrroline-3-hydroxy-5-carboxylate. L-1-Pyrroline-3-hydroxy-5-carboxylate + NAD+ + 2 H2O <=> L-erythro-4-Hydroxyglutamate + NADH + H+ (R04444, EC 1.2.1.88). Catalysed by RHH-type transcriptional regulator, proline utilization regulon repressor / proline dehydrogenase / delta 1-pyrroline-5-carboxylate dehydrogenase: putA.
L-erythro-4-Hydroxyglutamate <=> L-1-Pyrroline-3-hydroxy-5-carboxylate. L-1-Pyrroline-3-hydroxy-5-carboxylate + NADP+ + 2 H2O <=> L-erythro-4-Hydroxyglutamate + NADPH + H+ (R04445, EC 1.2.1.88). Catalysed by RHH-type transcriptional regulator, proline utilization regulon repressor / proline dehydrogenase / delta 1-pyrroline-5-carboxylate dehydrogenase: putA.
L-erythro-4-Hydroxyglutamate <=> L-4-Hydroxyglutamate semialdehyde. L-erythro-4-Hydroxyglutamate + NADH + H+ <=> L-4-Hydroxyglutamate semialdehyde + NAD+ + H2O (R05051, EC 1.2.1.88). Catalysed by RHH-type transcriptional regulator, proline utilization regulon repressor / proline dehydrogenase / delta 1-pyrroline-5-carboxylate dehydrogenase: putA.
Glyoxylate <=> Glycolate. Glycolate + Acceptor <=> Glyoxylate + Reduced acceptor (R00476, EC 1.1.99.14). Catalysed by glycolate dehydrogenase FAD-linked subunit: glcD; glycolate dehydrogenase FAD-binding subunit: glcE; glycolate dehydrogenase iron-sulfur subunit: glcF.
Glycolaldehyde <=> Glycolate. Glycolaldehyde + NAD+ + H2O <=> Glycolate + NADH + H+ (R01333, EC 1.2.1.21). Catalysed by lactaldehyde dehydrogenase / glycolaldehyde dehydrogenase: aldA (ECDH10B_1541).
Pyridoxine <=> Pyridoxine phosphate. ATP + Pyridoxine <=> ADP + Pyridoxine phosphate (R01909, EC 2.7.1.35). Catalysed by pyridoxine kinase: pdxY (ECDH10B_1770), pdxK (ECDH10B_2583).
Pyridoxine <=> Pyridoxine phosphate. Pyridoxine + Orthophosphate <=> Pyridoxine phosphate + H2O (R01911, EC 3.1.3.74). Catalysed by sugar-phosphatase / pyridoxal phosphatase: yigL (ECDH10B_4017).
Hydroxypyruvate <=> 2-Hydroxy-3-oxopropanoate (R01394, EC 5.3.1.22). Catalysed by hydroxypyruvate isomerase: hyi (ECDH10B_0464).
Glycine <=> L-2-Amino-3-oxobutanoic acid. Acetyl-CoA + Glycine <=> CoA + L-2-Amino-3-oxobutanoic acid (R00371, EC 2.3.1.29). Catalysed by glycine C-acetyltransferase: kbl (ECDH10B_3799).
Glycine <=> L-Threonine. L-Threonine <=> Glycine + Acetaldehyde (R00751, EC 4.1.2.48). Catalysed by threonine aldolase: ltaE (ECDH10B_0940).
L-Threonine <=> L-2-Amino-3-oxobutanoic acid. L-Threonine + NAD+ <=> L-2-Amino-3-oxobutanoic acid + NADH + H+ (R01465, EC 1.1.1.103). Catalysed by threonine 3-dehydrogenase: tdh (ECDH10B_3798).
Ammonia <=> Hydroxylamine. Ammonia + NAD+ + H2O <=> Hydroxylamine + NADH + H+ (R00143, EC 1.7.99.1). Catalysed by hydroxylamine reductase: hcp (ECDH10B_0943).
Ammonia <=> Carbamoyl phosphate. ATP + Ammonia + HCO3- <=> ADP + Carbamoyl phosphate + H2O (R00150, EC 2.7.2.2). Catalysed by carbamate kinase: ybcF (ECDH10B_0477), yqeA (ECDH10B_3049).
Carbamoyl phosphate + Oxamate <=> Oxalureate. Carbamoyl phosphate + Oxamate <=> Orthophosphate + Oxalureate (R02937, EC 2.1.3.5). Catalysed by oxamate carbamoyltransferase subunit AllF: fdrA (ECDH10B_0474); oxamate carbamoyltransferase subunit AllG: ylbE (ECDH10B_0475); oxamate carbamoyltransferase subunit AllH: ylbF (ECDH10B_0476).
Pyruvate <=> (S)-Lactate. (S)-Lactate + 2 Ferricytochrome c <=> Pyruvate + 2 Ferrocytochrome c + 2 H+ (R00196, EC 1.1.2.3). Catalysed by L-lactate dehydrogenase (cytochrome): lldD (ECDH10B_3787).
Acetate <=> Acetyl adenylate. ATP + Acetate <=> Diphosphate + Acetyl adenylate (R00316, EC 6.2.1.1). Catalysed by acetyl-CoA synthetase: acs.
Acetyl adenylate <=> Acetyl-CoA. Acetyl adenylate + CoA <=> AMP + Acetyl-CoA (R00236, EC 6.2.1.1). Catalysed by acetyl-CoA synthetase: acs.
Acetaldehyde <=> Acetate. Acetaldehyde + NADP+ + H2O <=> Acetate + NADPH + H+ (R00711, EC 1.2.1.-). Catalysed by aldehyde dehydrogenase: aldB (ECDH10B_3769).
Methylphosphonate <=> alpha-D-Ribose 1-methylphosphonate 5-triphosphate. ATP + Methylphosphonate <=> alpha-D-Ribose 1-methylphosphonate 5-triphosphate + Adenine (R10185, EC 2.7.8.37). Catalysed by alpha-D-ribose 1-methylphosphonate 5-triphosphate synthase subunit PhnL: phnL (ECDH10B_4287); alpha-D-ribose 1-methylphosphonate 5-triphosphate synthase subunit PhnI: phnI (ECDH10B_4290); alpha-D-ribose 1-methylphosphonate 5-triphosphate synthase subunit PhnH: phnH (ECDH10B_4291); alpha-D-ribose 1-methylphosphonate 5-triphosphate synthase subunit PhnG: phnG (ECDH10B_4292).
alpha-D-Ribose 1-methylphosphonate 5-triphosphate <=> alpha-D-Ribose 1-methylphosphonate 5-phosphate. alpha-D-Ribose 1-methylphosphonate 5-triphosphate + H2O <=> alpha-D-Ribose 1-methylphosphonate 5-phosphate + Diphosphate (R10186, EC 3.6.1.63). Catalysed by alpha-D-ribose 1-methylphosphonate 5-triphosphate diphosphatase: phnM (ECDH10B_4286).
alpha-D-Ribose 1-methylphosphonate 5-phosphate <=> alpha-D-Ribose 1,2-cyclic phosphate 5-phosphate. alpha-D-Ribose 1-methylphosphonate 5-phosphate + S-Adenosyl-L-methionine + Reduced acceptor <=> alpha-D-Ribose 1,2-cyclic phosphate 5-phosphate + Methane + L-Methionine + 5'-Deoxyadenosine + Acceptor (R10204, EC 4.7.1.1). Catalysed by alpha-D-ribose 1-methylphosphonate 5-phosphate C-P lyase: phnJ (ECDH10B_4289).
alpha-D-Ribose 1,2-cyclic phosphate 5-phosphate <=> D-Ribose 1,5-bisphosphate. alpha-D-Ribose 1,2-cyclic phosphate 5-phosphate + H2O <=> D-Ribose 1,5-bisphosphate (R10205, EC 3.1.4.55). Catalysed by phosphoribosyl 1,2-cyclic phosphate phosphodiesterase: phnP (ECDH10B_4283).
D-Ribose 1,5-bisphosphate <=> 5-Phospho-alpha-D-ribose 1-diphosphate. D-Ribose 1,5-bisphosphate + ATP <=> 5-Phospho-alpha-D-ribose 1-diphosphate + ADP (R06836, EC 2.7.4.23). Catalysed by ribose 1,5-bisphosphokinase: phnN (ECDH10B_4285).
(R)-Lactate <=> Methylglyoxal. (R)-Lactate <=> Methylglyoxal + H2O (R09796, EC 4.2.1.130). Catalysed by D-lactate dehydratase / protein deglycase: hchA (ECDH10B_2110).
Methylglyoxal <=> Pyruvate. Methylglyoxal + NAD+ + H2O <=> Pyruvate + NADH + H+ (R00203, EC 1.2.1.22). Catalysed by lactaldehyde dehydrogenase / glycolaldehyde dehydrogenase: aldA.
Acetyl phosphate <=> Acetate. Acetyl phosphate + H2O <=> Acetate + Orthophosphate (R00317, EC 3.6.1.7). Catalysed by acylphosphatase: yccX (ECDH10B_1038).
Pyruvate <=> Acetyl-CoA. Acetyl-CoA + Formate <=> CoA + Pyruvate (R00212, EC 2.3.1.54). Catalysed by formate C-acetyltransferase: pflB (ECDH10B_0973), tdcE (ECDH10B_3288).
Pyruvate <=> (R)-Lactate. (R)-Lactate + NAD+ <=> Pyruvate + NADH + H+ (R00704, EC 1.1.1.28). Catalysed by D-lactate dehydrogenase (quinone): dld (ECDH10B_2289); D-lactate dehydrogenase: ldhA (ECDH10B_1505).
Pyruvate <=> L-Cysteine. L-Cysteine + H2O <=> Hydrogen sulfide + Pyruvate + Ammonia (R00782, EC 4.4.1.13). Catalysed by cysteine-S-conjugate beta-lyase: metC; cysteine-S-conjugate beta-lyase: malY.
L-Cystine <=> Thiocysteine. L-Cystine + H2O <=> Pyruvate + Ammonia + Thiocysteine (R02408, EC 4.4.1.13). Catalysed by cysteine-S-conjugate beta-lyase: metC; cysteine-S-conjugate beta-lyase: malY.
L-Cysteate <=> 3-Sulfopyruvate. L-Cysteate + 2-Oxoglutarate <=> 3-Sulfopyruvate + L-Glutamate (R02433, EC 2.6.1.1). Catalysed by aspartate aminotransferase: aspC.
D-Alanine <=> D-Alanyl-D-alanine. ATP + 2 D-Alanine <=> ADP + Orthophosphate + D-Alanyl-D-alanine (R01150, EC 6.3.2.4). Catalysed by D-alanine-D-alanine ligase: ddlB (ECDH10B_0074), ddlA (ECDH10B_0338).
Pyruvate <=> Mercaptopyruvate. Mercaptopyruvate + Thioredoxin <=> Hydrogen sulfide + Pyruvate + Thioredoxin disulfide (R03105, EC 2.8.1.2). Catalysed by thiosulfate/3-mercaptopyruvate sulfurtransferase: sseA (ECDH10B_2687).
L-Cysteine <=> D-Cysteine (R00903, EC 5.1.1.10). Catalysed by amino-acid racemase: ygeA.
D-Cysteine <=> Pyruvate. D-Cysteine + H2O <=> Hydrogen sulfide + Ammonia + Pyruvate (R01874, EC 4.4.1.15). Catalysed by D-cysteine desulfhydrase: dcyD (ECDH10B_2060).
Pyruvate <=> Acetate. Pyruvate + Ubiquinone + H2O <=> Acetate + Ubiquinol + CO2 (R03145, EC 1.2.5.1). Catalysed by pyruvate dehydrogenase (quinone): poxB (ECDH10B_0941).
3-Sulfinylpyruvate <=> 3-Sulfino-L-alanine. 3-Sulfino-L-alanine + 2-Oxoglutarate <=> 3-Sulfinylpyruvate + L-Glutamate (R02619, EC 2.6.1.1). Catalysed by aspartate aminotransferase: aspC.
L-Cysteine + [Enzyme]-cysteine <=> [Enzyme]-S-sulfanylcysteine. [Enzyme]-cysteine + L-Cysteine <=> [Enzyme]-S-sulfanylcysteine + L-Alanine (R07460, EC 2.8.1.7). Catalysed by cysteine desulfurase: iscS (ECDH10B_2697).
3-Sulfino-L-alanine <=> Hypotaurine. 3-Sulfino-L-alanine <=> Hypotaurine + CO2 (R02466, EC 4.1.1.15). Catalysed by glutamate decarboxylase: gadB, gadA.
Taurine <=> L-Cysteate. L-Cysteate <=> Taurine + CO2 (R01682, EC 4.1.1.15). Catalysed by glutamate decarboxylase: gadB, gadA.
Pyruvate <=> (R)-Lactate. (R)-Lactate + Quinone <=> Pyruvate + Hydroquinone (R11591, EC 1.1.5.12). Catalysed by D-lactate dehydrogenase (quinone): dld.
Mercaptopyruvate <=> L-Cysteine. L-Cysteine + 2-Oxoglutarate <=> Mercaptopyruvate + Glutamate (R00896, EC 2.6.1.1). Catalysed by aspartate aminotransferase: aspC.
Methylglyoxal <=> Hydroxyacetone. Methylglyoxal + NADPH + H+ <=> Hydroxyacetone + NADP+ (R02528, EC 1.1.1.-). Catalysed by NADP-dependent alcohol dehydrogenase: yqhD (ECDH10B_3186).
Methylglyoxal <=> Hydroxyacetone. Methylglyoxal + NADH + H+ <=> Hydroxyacetone + NAD+ (R10718, EC 1.1.1.-). Catalysed by methylglyoxal reductase: ydjG (ECDH10B_1909).
Phosphoenolpyruvate <=> Pyruvate. Nucleoside triphosphate + Pyruvate <=> NDP + Phosphoenolpyruvate (R02320, EC 2.7.1.40). Catalysed by pyruvate kinase: pykF, pykA.
Oxaloacetate <=> L-Aspartate. L-Aspartate + H2O + Oxygen <=> Oxaloacetate + Ammonia + Hydrogen peroxide (R00357, EC 1.4.3.16). Catalysed by L-aspartate oxidase: nadB.
2-Oxoglutarate <=> Succinyl-CoA. 2-Oxoglutarate + CoA + NAD+ <=> Succinyl-CoA + CO2 + NADH + H+ (R08549, EC 1.2.1.105). Catalysed by 2-oxoglutarate dehydrogenase E1 component: sucA; dihydrolipoyl dehydrogenase: lpd; 2-oxoglutarate dehydrogenase E2 component (dihydrolipoamide succinyltransferase): sucB.
D-Glutamate <=> D-Glutamine. D-Glutamine + H2O <=> D-Glutamate + Ammonia (R01579, EC 3.5.1.2). Catalysed by glutaminase: ybaS, yneH.
L-Glutamine <=> D-Glutamine (R00579, EC 5.1.1.10). Catalysed by amino-acid racemase: ygeA.
4-Hydroxybutanoic acid <=> Succinate semialdehyde. 4-Hydroxybutanoic acid + NAD+ <=> Succinate semialdehyde + NADH + H+ (R01644, EC 1.1.1.61). Catalysed by 4-hydroxybutyrate dehydrogenase / sulfolactaldehyde 3-reductase: yihU.
2-Hydroxy-2,4-pentadienoate <=> 2-Hydroxy-6-oxonona-2,4-diene-1,9-dioate. 2-Hydroxy-2,4-pentadienoate + Succinate <=> 2-Hydroxy-6-oxonona-2,4-diene-1,9-dioate + H2O (R02603, EC 3.7.1.14). Catalysed by 2-hydroxy-6-oxonona-2,4-dienedioate hydrolase: mhpC.
2-Methylprop-2-enoyl-CoA <=> (S)-3-Hydroxyisobutyryl-CoA. 2-Methylprop-2-enoyl-CoA + H2O <=> (S)-3-Hydroxyisobutyryl-CoA (R04224, EC 4.2.1.17). Catalysed by enoyl-CoA hydratase: paaF; 3-hydroxyacyl-CoA dehydrogenase / enoyl-CoA hydratase / 3-hydroxybutyryl-CoA epimerase: fadJ; 3-hydroxyacyl-CoA dehydrogenase / enoyl-CoA hydratase / 3-hydroxybutyryl-CoA epimerase / enoyl-CoA isomerase: fadB.
(S)-Methylmalonate semialdehyde <=> L-3-Aminoisobutanoate. L-3-Aminoisobutanoate + 2-Oxoglutarate <=> (S)-Methylmalonate semialdehyde + L-Glutamate (R04188, EC 2.6.1.22). Catalysed by 4-aminobutyrate aminotransferase / (S)-3-amino-2-methylpropionate transaminase / 5-aminovalerate transaminase: gabT.
(9Z,12Z,15Z)-Octadecatrienoic acid <=> Phosphatidylcholine. Phosphatidylcholine + H2O <=> 1-Acyl-sn-glycero-3-phosphocholine + (9Z,12Z,15Z)-Octadecatrienoic acid (R07859, EC 3.1.1.4). Catalysed by phospholipase A1/A2: pldA (ECDH10B_4012).
(9Z,12Z,15Z)-Octadecatrienoic acid <=> Phosphatidylcholine. Phosphatidylcholine + H2O <=> 2-Acyl-sn-glycero-3-phosphocholine + (9Z,12Z,15Z)-Octadecatrienoic acid (R07860, EC 3.1.1.32). Catalysed by phospholipase A1/A2: pldA.
D-Phenylalanine <=> Phenylpyruvate. D-Phenylalanine + H2O + Quinone <=> Phenylpyruvate + Ammonia + Hydroquinone (R01374, EC 1.4.5.1). Catalysed by D-amino-acid dehydrogenase: dadA (ECDH10B_1242).
Phenylacetic acid <=> Phenylacetaldehyde. Phenylacetaldehyde + NAD+ + H2O <=> Phenylacetic acid + NADH + H+ (R02536, EC 1.2.1.39). Catalysed by phenylacetaldehyde dehydrogenase: feaB (ECDH10B_1510).
L-Phenylalanine <=> N-Acetyl-L-phenylalanine. Acetyl-CoA + L-Phenylalanine <=> CoA + N-Acetyl-L-phenylalanine (R00693, EC 2.3.1.53). Catalysed by L-phenylalanine/L-methionine N-acetyltransferase: yhhY (ECDH10B_3615).
L-Phenylalanine <=> 2-Phenylacetamide. L-Phenylalanine + Oxygen <=> 2-Phenylacetamide + CO2 (R00698, EC 1.11.1.21). Catalysed by catalase-peroxidase: katG (ECDH10B_4131).
4-Hydroxyphenylacetaldehyde <=> 4-Hydroxyphenylacetate. 4-Hydroxyphenylacetaldehyde + NAD+ + H2O <=> 4-Hydroxyphenylacetate + NADH + H+ (R02695, EC 1.2.1.39). Catalysed by phenylacetaldehyde dehydrogenase: feaB.
Mandelonitrile <=> Prunasin. Prunasin + H2O <=> Mandelonitrile + D-Glucose (R02558, EC 3.2.1.21). Catalysed by beta-glucosidase: bglX (ECDH10B_2288).
Prunasin <=> Amygdalin. Prunasin + D-Glucose <=> Amygdalin + H2O (R02985, EC 3.2.1.21). Catalysed by beta-glucosidase: bglX.
Quercetin <=> Isoquercitrin. Isoquercitrin + H2O <=> Quercetin + beta-D-Glucose (R13065, EC 3.2.1.21). Catalysed by beta-glucosidase: bglX.
4-Coumaryl alcohol <=> p-Hydroxyphenyl lignin (R04007, EC 1.11.1.21). Catalysed by catalase-peroxidase: katG.
Coniferyl alcohol <=> Guaiacyl lignin (R02596, EC 1.11.1.21). Catalysed by catalase-peroxidase: katG.
Sinapyl alcohol <=> Syringyl lignin (R03919, EC 1.11.1.21). Catalysed by catalase-peroxidase: katG.
Itaconate <=> Itaconyl-CoA. ATP + Itaconate + CoA <=> ADP + Orthophosphate + Itaconyl-CoA (R02404, EC 6.2.1.5). Catalysed by succinyl-CoA synthetase alpha subunit: sucD; succinyl-CoA synthetase beta subunit: sucC.
Glycerone phosphate <=> Methylglyoxal. Glycerone phosphate <=> Methylglyoxal + Orthophosphate (R01016, EC 4.2.3.3). Catalysed by methylglyoxal synthase: mgsA (ECDH10B_1033).
GTP <=> GMP. GTP + H2O <=> GMP + Diphosphate (R00426, EC 3.6.1.9). Catalysed by nucleoside triphosphate diphosphatase: mazG.
GTP <=> Guanosine 3'-diphosphate 5'-triphosphate. ATP + GTP <=> AMP + Guanosine 3'-diphosphate 5'-triphosphate (R00429, EC 2.7.6.5). Catalysed by GTP diphosphokinase / guanosine-3',5'-bis(diphosphate) 3'-diphosphatase: spoT (ECDH10B_3832).
Guanosine 3'-diphosphate 5'-triphosphate <=> Guanosine 3',5'-bis(diphosphate). Guanosine 3'-diphosphate 5'-triphosphate + H2O <=> Guanosine 3',5'-bis(diphosphate) + Orthophosphate (R03409, EC 3.6.1.11, 3.6.1.40). Catalysed by exopolyphosphatase / guanosine-5'-triphosphate,3'-diphosphate pyrophosphatase: ppx (ECDH10B_2668), gpp (ECDH10B_3968).
Guanosine 3',5'-bis(diphosphate) <=> GDP. Guanosine 3',5'-bis(diphosphate) + H2O <=> GDP + Diphosphate (R00336, EC 3.1.7.2). Catalysed by GTP diphosphokinase / guanosine-3',5'-bis(diphosphate) 3'-diphosphatase: spoT.
GDP <=> GTP. GTP + Pyruvate <=> GDP + Phosphoenolpyruvate (R00430, EC 2.7.1.40). Catalysed by pyruvate kinase: pykF, pykA.
GMP <=> Guanosine. ATP + Guanosine <=> ADP + GMP (R01228, EC 2.7.1.73). Catalysed by inosine kinase: gsk (ECDH10B_0433).
Guanine <=> GMP. GMP + Diphosphate <=> Guanine + 5-Phospho-alpha-D-ribose 1-diphosphate (R01229, EC 2.4.2.22, 2.4.2.8). Catalysed by hypoxanthine phosphoribosyltransferase: hpt (ECDH10B_0105); xanthine phosphoribosyltransferase: gpt (ECDH10B_0220).
Xanthine <=> Xanthosine 5'-phosphate. Xanthosine 5'-phosphate + Diphosphate <=> Xanthine + 5-Phospho-alpha-D-ribose 1-diphosphate (R02142, EC 2.4.2.22, 2.4.2.8). Catalysed by hypoxanthine phosphoribosyltransferase: hpt; xanthine phosphoribosyltransferase: gpt.
Xanthosine 5'-phosphate <=> Xanthosine. Xanthosine 5'-phosphate + H2O <=> Xanthosine + Orthophosphate (R02719, EC 3.1.3.5). Catalysed by 5'-nucleotidase: nagD; 5'/3'-nucleotidase: surE; 5'-nucleotidase / UDP-sugar diphosphatase: ushA.
Xanthosine <=> Xanthine. Xanthosine + Orthophosphate <=> Xanthine + alpha-D-Ribose 1-phosphate (R02297, EC 2.4.2.1). Catalysed by purine-nucleoside phosphorylase: xapA; purine-nucleoside phosphorylase: deoD; purine/pyrimidine-nucleoside phosphorylase: yaiE.
dGTP <=> dGMP. dGTP + H2O <=> dGMP + Diphosphate (R01855, EC 3.6.1.-). Catalysed by XTP/dITP diphosphohydrolase: yggV (ECDH10B_3129).
dGTP <=> Deoxyguanosine. dGTP + H2O <=> Deoxyguanosine + Triphosphate (R01856, EC 3.1.5.1). Catalysed by dGTPase: dgt (ECDH10B_0140).
Deoxyguanosine <=> dGMP. dGMP + H2O <=> Deoxyguanosine + Orthophosphate (R01968, EC 3.1.3.5, 3.1.3.89). Catalysed by 5'-nucleotidase: nagD; 5'/3'-nucleotidase: surE; 5'-nucleotidase: yfdR (ECDH10B_2524); 5'-deoxynucleotidase: yfbR (ECDH10B_2453); 5'-nucleotidase / UDP-sugar diphosphatase: ushA.
Deoxyguanosine <=> Guanine. Deoxyguanosine + Orthophosphate <=> Guanine + 2-Deoxy-D-ribose 1-phosphate (R01969, EC 2.4.2.1). Catalysed by purine-nucleoside phosphorylase: xapA; purine-nucleoside phosphorylase: deoD.
GTP <=> dGTP. GTP + Formate <=> dGTP + CO2 + H2O (R11633, EC 1.1.98.6). Catalysed by ribonucleoside-triphosphate reductase (formate): nrdD (ECDH10B_4433).
Dihydrofolate <=> Folate. Dihydrofolate + NAD+ <=> Folate + NADH + H+ (R02235, EC 1.5.1.3). Catalysed by dihydrofolate reductase: folA.
Folate <=> Tetrahydrofolate. Tetrahydrofolate + 2 NAD+ <=> Folate + 2 NADH + 2 H+ (R00937, EC 1.5.1.3). Catalysed by dihydrofolate reductase: folA.
Tetrahydrofolate <=> 10-Formyltetrahydrofolate. 10-Formyltetrahydrofolate + H2O <=> Formate + Tetrahydrofolate (R00944, EC 3.5.1.10). Catalysed by formyltetrahydrofolate deformylase: purU (ECDH10B_1292).
Folinic acid <=> 5,10-Methenyltetrahydrofolate. ATP + Folinic acid + H+ <=> ADP + Orthophosphate + 5,10-Methenyltetrahydrofolate (R02301, EC 6.3.3.2). Catalysed by 5-formyltetrahydrofolate cyclo-ligase: ygfA (ECDH10B_3086).
Tetrahydrofolate <=> 10-Formyltetrahydrofolate. L-Methionyl-tRNA + 10-Formyltetrahydrofolate <=> Tetrahydrofolate + N-Formylmethionyl-tRNA (R03940, EC 2.1.2.9). Catalysed by methionyl-tRNA formyltransferase: fmt (ECDH10B_3462).
Tetrahydrofolate <=> 5,10-Methenyltetrahydrofolate. 5'-Phosphoribosylglycinamide + 5,10-Methenyltetrahydrofolate + H2O <=> 5'-Phosphoribosyl-N-formylglycinamide + Tetrahydrofolate (R04326, EC 2.1.2.2). Catalysed by phosphoribosylglycinamide formyltransferase 1: purN.
Folate <=> Tetrahydrofolate. Tetrahydrofolate + 2 NADP+ <=> Folate + 2 NADPH + 2 H+ (R00940, EC 1.5.1.3). Catalysed by dihydrofolate reductase: folA.
Dihydrofolate <=> Folate. Dihydrofolate + NADP+ <=> Folate + NADPH + H+ (R02236, EC 1.5.1.3). Catalysed by dihydrofolate reductase: folA.
Hydrogen sulfide <=> Thiosulfate. Thiosulfate + Menaquinol <=> Sulfite + Hydrogen sulfide + Menaquinone (R10149, EC 1.8.5.5). Catalysed by thiosulfate reductase cytochrome b subunit: ydhU (ECDH10B_1804).
Thiosulfate <=> Sulfite. Thiosulfate + Cyanide ion <=> Sulfite + Thiocyanate (R01931, EC 2.8.1.1). Catalysed by thiosulfate/3-mercaptopyruvate sulfurtransferase: sseA; thiosulfate sulfurtransferase: glpE (ECDH10B_3599); thiosulfate sulfurtransferase: pspE (ECDH10B_1425).
P1,P4-Bis(5'-adenosyl)tetraphosphate <=> ADP. P1,P4-Bis(5'-adenosyl)tetraphosphate + H2O <=> 2 ADP (R00125, EC 3.6.1.41). Catalysed by bis(5'-nucleosyl)-tetraphosphatase (symmetrical): apaH (ECDH10B_0050).
AMP <=> Adenine. AMP + H2O <=> Adenine + D-Ribose 5-phosphate (R00182, EC 3.2.2.4). Catalysed by AMP nucleosidase: amn (ECDH10B_2126); pyrimidine/purine-5'-nucleotide nucleosidase: ygdH (ECDH10B_2964).
Adenosine <=> Adenine. Adenosine + Orthophosphate <=> Adenine + alpha-D-Ribose 1-phosphate (R01561, EC 2.4.2.1). Catalysed by purine-nucleoside phosphorylase: xapA; purine-nucleoside phosphorylase: deoD; purine-nucleoside/S-methyl-5'-thioadenosine phosphorylase / adenosine deaminase: yfiH; purine/pyrimidine-nucleoside phosphorylase: yaiE.
AMP <=> Adenine. AMP + Diphosphate <=> Adenine + 5-Phospho-alpha-D-ribose 1-diphosphate (R00190, EC 2.4.2.7). Catalysed by adenine phosphoribosyltransferase: apt (ECDH10B_0425).
ATP <=> AMP. ATP + H2O <=> AMP + Diphosphate (R00087, EC 3.6.1.9). Catalysed by nucleoside triphosphate diphosphatase: mazG.
3',5'-Cyclic AMP <=> AMP. 3',5'-Cyclic AMP + H2O <=> AMP (R00191, EC 3.1.4.53). Catalysed by 3',5'-cyclic-AMP phosphodiesterase: cpdA (ECDH10B_3206).
dATP <=> dADP. dATP + Pyruvate <=> dADP + Phosphoenolpyruvate (R01138, EC 2.7.1.40). Catalysed by pyruvate kinase: pykF, pykA.
dADP <=> dAMP. ATP + dAMP <=> ADP + dADP (R01547, EC 2.7.4.3). Catalysed by adenylate kinase: adk.
dAMP <=> Deoxyadenosine. dAMP + H2O <=> Deoxyadenosine + Orthophosphate (R02088, EC 3.1.3.5, 3.1.3.89). Catalysed by 5'-nucleotidase: nagD; 5'/3'-nucleotidase: surE; 5'-nucleotidase: yfdR; 5'-deoxynucleotidase: yfbR; 5'-nucleotidase / UDP-sugar diphosphatase: ushA.
Deoxyadenosine <=> Deoxyinosine. Deoxyadenosine + H2O <=> Deoxyinosine + Ammonia (R02556, EC 3.5.4.4). Catalysed by adenosine deaminase: add.
Deoxyadenosine <=> Adenine. Deoxyadenosine + Orthophosphate <=> Adenine + 2-Deoxy-D-ribose 1-phosphate (R02557, EC 2.4.2.1). Catalysed by purine-nucleoside phosphorylase: xapA; purine-nucleoside phosphorylase: deoD.
ATP <=> dATP. ATP + Formate <=> dATP + CO2 + H2O (R11634, EC 1.1.98.6). Catalysed by ribonucleoside-triphosphate reductase (formate): nrdD.
Methanesulfonic acid <=> Sulfite. Methanesulfonic acid + Reduced FMN + Oxygen <=> FMN + Sulfite + H2O + Formaldehyde (R10206, EC 1.14.14.34, 1.14.14.5). Catalysed by FMN reductase: ssuE (ECDH10B_1007); alkanesulfonate monooxygenase: ssuD (ECDH10B_1005).
Dimethyl sulfide <=> Dimethyl sulfoxide. Dimethyl sulfide + Menaquinone + H2O <=> Dimethyl sulfoxide + Menaquinol (R09501, EC 1.8.5.3). Catalysed by anaerobic dimethyl sulfoxide reductase subunit A: dmsA (ECDH10B_0964); anaerobic dimethyl sulfoxide reductase subunit B: dmsB (ECDH10B_0965); anaerobic dimethyl sulfoxide reductase subunit C: dmsC (ECDH10B_0966).
L-Methionine <=> L-Methionine S-oxide. L-Methionine + Thioredoxin disulfide + H2O <=> L-Methionine S-oxide + Thioredoxin (R02025, EC 1.8.4.14). Catalysed by L-methionine (R)-S-oxide reductase: yebR (ECDH10B_1971).
Cob(I)yrinate a,c diamide <=> Adenosyl cobyrinate a,c diamide. Cob(I)yrinate a,c diamide + ATP <=> Adenosyl cobyrinate a,c diamide + Triphosphate (R05220, EC 2.5.1.17). Catalysed by cob(I)alamin adenosyltransferase: btuR.
1-(5'-Phosphoribosyl)-5-amino-4-imidazolecarboxamide <=> 5-Amino-4-imidazolecarboxyamide. 1-(5'-Phosphoribosyl)-5-amino-4-imidazolecarboxamide + Diphosphate <=> 5-Amino-4-imidazolecarboxyamide + 5-Phospho-alpha-D-ribose 1-diphosphate (R04378, EC 2.4.2.7). Catalysed by adenine phosphoribosyltransferase: apt.
IMP <=> Inosine. ATP + Inosine <=> ADP + IMP (R01131, EC 2.7.1.73). Catalysed by inosine kinase: gsk.
Hypoxanthine <=> Adenine. Adenine + H2O <=> Hypoxanthine + Ammonia (R01244, EC 3.5.4.2). Catalysed by adenine deaminase: ade (ECDH10B_3848).
Hypoxanthine <=> Deoxyinosine. Deoxyinosine + Orthophosphate <=> Hypoxanthine + 2-Deoxy-D-ribose 1-phosphate (R02748, EC 2.4.2.1). Catalysed by purine-nucleoside phosphorylase: xapA; purine-nucleoside phosphorylase: deoD.
IMP <=> Hypoxanthine. IMP + Diphosphate <=> Hypoxanthine + 5-Phospho-alpha-D-ribose 1-diphosphate (R01132, EC 2.4.2.8). Catalysed by hypoxanthine phosphoribosyltransferase: hpt.
IMP <=> GMP. IMP + Ammonia + NADP+ <=> GMP + NADPH + H+ (R01134, EC 1.7.1.7). Catalysed by GMP reductase: guaC (ECDH10B_0085).
Dimethylallyl diphosphate <=> tRNA containing 6-isopentenyladenosine. Dimethylallyl diphosphate + tRNA adenine <=> Diphosphate + tRNA containing 6-isopentenyladenosine (R01122, EC 2.5.1.75). Catalysed by tRNA dimethylallyltransferase: miaA (ECDH10B_4366).
3-Methyl-2-oxobutanoic acid <=> L-Valine. L-Valine + Pyruvate <=> 3-Methyl-2-oxobutanoic acid + L-Alanine (R01215, EC 2.6.1.66). Catalysed by valine--pyruvate aminotransferase: avtA (ECDH10B_3753); alanine-synthesizing transaminase: yfbQ.
2-Oxobutanoate <=> Propanoyl-CoA. 2-Oxobutanoate + CoA <=> Propanoyl-CoA + Formate (R06987, EC 2.3.1.54). Catalysed by formate C-acetyltransferase: pflB, tdcE.
alpha-D-Glucose <=> D-Fructose (R00878, EC 5.3.1.5). Catalysed by xylose isomerase: xylA (ECDH10B_3746).
D-Fructose <=> D-Fructose 6-phosphate. ATP + D-Fructose <=> ADP + D-Fructose 6-phosphate (R00760, EC 2.7.1.4). Catalysed by fructokinase: mak (ECDH10B_0351).
D-Fructose 1-phosphate <=> Glycerone phosphate. D-Fructose 1-phosphate <=> Glycerone phosphate + D-Glyceraldehyde (R02568, EC 4.1.2.13). Catalysed by fructose-bisphosphate aldolase, class II: fbaA; fructose-bisphosphate aldolase, class I: fbaB.

The pathway described above: Metabolic pathways - Escherichia coli K-12 DH10B
KEGG pathway ecd01100
